Cardiolipin Biosynthesis CL(i-12:0/a-21:0/a-13:0/i-24:0) (SMP0050449, PW051357)

Organism: Homo sapiens
Category: Disease

Summary:
Cardiolipin (CL) is an important component of the inner mitochondrial membrane where it constitutes about 20% of the total lipid composition. It is essential for the optimal function of numerous enzymes that are involved in mitochondrial energy metabolism. (Wikipedia) Cardiolipin biosynthesis occurs mainly in the mitochondria, but there also exists an alternative synthesis route for CDP-diacylglycerol that takes place in the endoplasmic reticulum. This second route may supplement this pathway. All membrane-localized enzymes are coloured dark green in the image. First, dihydroxyacetone phosphate (or glycerone phosphate) from glycolysis is used by the cytosolic enzyme glycerol-3-phosphate dehydrogenase [NAD(+)] to synthesize sn-glycerol 3-phosphate. Second, the mitochondrial outer membrane enzyme glycerol-3-phosphate acyltransferase esterifies an acyl-group to the sn-1 position of sn-glycerol 3-phosphate to form 1-acyl-sn-glycerol 3-phosphate (lysophosphatidic acid or LPA). Third, the enzyme 1-acyl-sn-glycerol-3-phosphate acyltransferase converts LPA into phosphatidic acid (PA or 1,2-diacyl-sn-glycerol 3-phosphate) by esterifying an acyl-group to the sn-2 position of the glycerol backbone. PA is then transferred to the inner mitochondrial membrane to continue cardiolipin synthesis. Fourth, magnesium-dependent phosphatidate cytidylyltransferase catalyzes the conversion of PA into CDP-diacylglycerol. Fifth, CDP-diacylglycerol--glycerol-3-phosphate 3-phosphatidyltransferase synthesizes phosphatidylglycerophosphate (PGP). Sixth, phosphatidylglycerophosphatase and protein-tyrosine phosphatase dephosphorylates PGP to form phosphatidylglycerol (PG). Last, cardiolipin synthase catalyzes the synthesis of cardiolipin by transferring a phosphatidyl group from a second CDP-diacylglycerol to PG. It requires a divalent metal cation cofactor. Newly synthesized cardiolipins undergo remodeling, a process carried out by the enzyme tafazzin. A mutated tafazzin gene disrupts this post-synthetic remodeling and causes Barth syndrome (BTHS), an X-linked human disease (PMID: 16973164). BTHS patients seem to lack acyl specificity and consequently, many potential cardiolipin species can exist (PMID: 16226238).

Proteins:
Phosphatidate cytidylyltransferase 2 (CDS2, O95674); Cardiolipin synthase (CRLS1, Q9UJA2); CDP-diacylglycerol--glycerol-3-phosphate 3-phosphatidyltransferase, mitochondrial (PGS1, Q32NB8); Glycerol-3-phosphate acyltransferase 1, mitochondrial (GPAM, Q9HCL2); Glycerol-3-phosphate dehydrogenase [NAD(+)], cytoplasmic (GPD1, P21695); Phosphatidylglycerophosphatase and protein-tyrosine phosphatase 1 (PTPMT1, Q8WUK0); 1-acyl-sn-glycerol-3-phosphate acyltransferase epsilon (AGPAT5, Q9NUQ2)

Metabolites:
Anteisoheneicosanoyl-CoA; CDP-DG(a-13:0/i-24:0); CDP-DG(i-12:0/a-21:0); CL(i-12:0/a-21:0/a-13:0/i-24:0); Coenzyme A; Cytidine monophosphate; Cytidine triphosphate; Dihydroxyacetone phosphate; Glycerol 3-phosphate; Hydrogen Ion; Isododecanoyl-CoA; LPA(i-12:0/0:0); NAD; NADH; PA(i-12:0/a-21:0); PG(i-12:0/a-21:0); PGP(i-12:0/a-21:0); Phosphate; Pyrophosphate; Water

Steps:
1. NADH + Dihydroxyacetone phosphate + Hydrogen Ion => NAD + Glycerol 3-phosphate; enzyme: Glycerol-3-phosphate dehydrogenase [NAD(+)], cytoplasmic (GPD1)
2. Isododecanoyl-CoA + Glycerol 3-phosphate => Coenzyme A + LPA(i-12:0/0:0); enzyme: Glycerol-3-phosphate acyltransferase 1, mitochondrial (GPAM)
3. LPA(i-12:0/0:0) + Anteisoheneicosanoyl-CoA => Coenzyme A + PA(i-12:0/a-21:0); enzyme: 1-acyl-sn-glycerol-3-phosphate acyltransferase epsilon (AGPAT5)
4. Cytidine triphosphate + PA(i-12:0/a-21:0) => CDP-DG(i-12:0/a-21:0) + Pyrophosphate; enzyme: Phosphatidate cytidylyltransferase 2 (CDS2); EC 2.7.7.41
5. CDP-DG(i-12:0/a-21:0) + Glycerol 3-phosphate => Cytidine monophosphate + PGP(i-12:0/a-21:0); enzyme: CDP-diacylglycerol--glycerol-3-phosphate 3-phosphatidyltransferase, mitochondrial (PGS1); EC 2.7.8.5
6. Water + PGP(i-12:0/a-21:0) => Phosphate + PG(i-12:0/a-21:0); enzyme: Phosphatidylglycerophosphatase and protein-tyrosine phosphatase 1 (PTPMT1)
7. CDP-DG(a-13:0/i-24:0) + PG(i-12:0/a-21:0) => Cytidine monophosphate + CL(i-12:0/a-21:0/a-13:0/i-24:0); enzyme: Cardiolipin synthase (CRLS1)

Linked pathways:
Glycolysis via Dihydroxyacetone phosphate

References:
PMID 16678169, PMID 21173190, PMID 22409430, PMID 18238778, PMID 16460752, PMID 24549054, PMID 7772607, PMID 14702039, PMID 17974005